FNEB6-bin-2 (celawson87/reverseEcology): Phenylalanine metabolism
Organism: an organism or community that the file does not name
3 reactions and 4 genes.
The model file names no subsystems; reactions are grouped by the subsystem or pathway that their identifiers have in BiGG, VMH, KEGG or MetaCyc, so a group may be only a fragment of its pathway.

1. L phenylalanine carboxy lyase phenylethylamine forming, EC 4.1.1.28, 4.1.1.53
   L-Phenylalanine + H+ -> CO2 + Phenethylamine  (cytosol)
   Genes: FNEB6-bin-2_CDS_2881 or FNEB6-bin-2_CDS_2523

2. (S)-3-hydroxyacyl-CoA:NAD+ oxidoreductase, EC 1.1.1.157, 1.1.1.35
   NAD + (3S)-3-Hydroxyadipyl-CoA <-> NADH + H+ + 3-Oxoadipyl-CoA  (cytosol)
   Genes: FNEB6-bin-2_CDS_3450 or FNEB6-bin-2_CDS_3450

3. L-Phenylalanine:2-oxoglutarate aminotransferase, EC 2.6.1.1, 2.6.1.5, 2.6.1.57
   2-Oxoglutarate + L-Phenylalanine <-> L-Glutamate + Phenylpyruvate  (cytosol)
   Genes: FNEB6-bin-2_CDS_3162